NP_bin_11_pep (JianfengLiu1/Biohydrogen_GEMs_iMeta): Anaplerotic Reactions
Organism: an organism or community that the file does not name
3 reactions and 1 gene.
The model file names no subsystems; reactions are grouped by the subsystem or pathway that their identifiers have in BiGG, VMH, KEGG or MetaCyc, so a group may be only a fragment of its pathway.

- H2O + Diphosphate → H+ + 2 Phosphate in the cytosol. Inorganic diphosphatase (EC 3.6.1.1), encoded by NP_bin_11_GM000615.
- L-Malate + NAD+ → CO2 + NADH + Pyruvate in the cytosol. Malic enzyme (NAD) (EC 1.1.1.38, 1.1.1.39), no gene assigned.
- Isocitrate → Glyoxylate + Succinate in the cytosol. Isocitrate lyase (EC 4.1.3.1), no gene assigned.